One subsystem of AGORA 1.03 Fusobacterium nucleatum subsp. vincentii 3_1_27, a genome-scale metabolic model of Fusobacterium nucleatum subsp. vincentii 3_1_27: 3 reactions and 3 genes.

1. Dimethylallyltranstransferase, EC 2.5.1.1
   Dimethylallyl diphosphate + Isopentenyl diphosphate -> Geranyl diphosphate + Diphosphate  (cytosol)
   Genes: 469602.3.peg.1671 or 469602.3.peg.618

2. Geranyltranstransferase, EC 2.5.1.10
   Geranyl diphosphate + Isopentenyl diphosphate -> Farnesyl diphosphate + Diphosphate  (cytosol)
   Genes: 469602.3.peg.1671 or 469602.3.peg.618

3. Farnesyltranstransferase, EC 2.5.1.29
   Farnesyl diphosphate + Isopentenyl diphosphate -> 2-trans,6-trans,10-trans-geranylgeranyl diphosphate(3-) + Diphosphate  (cytosol)
   Genes: 469602.3.peg.1913

Genes: 469602.3.peg.1671, 469602.3.peg.618, 469602.3.peg.1913

Subsystem: Cholesterol metabolism